Keratan sulfate degradation in Homo sapiens
Subsystem of blankName (saracardoso/Metabolic_Models), a genome-scale metabolic model of Homo sapiens. It holds 76 reactions and 13 genes.

1. MAR07373, EC 3.2.1.51
   H2O + keratan sulfate I => 6-deoxy-L-galactose + keratan sulfate I, degradation product 1  (extracellular)
   Genes: FUCA2 or FUCA1 Closed in the default model.

2. MAR07375, EC 3.2.1.51
   H2O + keratan sulfate I => 6-deoxy-L-galactose + keratan sulfate I, degradation product 1  (lysosome)
   Genes: FUCA2 or FUCA1

3. MAR07376, EC 3.5.1.26
   H2O + keratan sulfate I, degradation product 1 => [protein]-L-asparagine + keratan sulfate I, degradation product 2  (lysosome)
   Genes: AGA

4. MAR07377, EC 3.2.1.96
   H2O + keratan sulfate I, degradation product 2 => keratan sulfate I, degradation product 3 + N-acetylglucosamine  (lysosome)
   Genes: ENGASE

5. MAR07378, EC 3.1.6.4, 3.2.1.18, 3.2.1.23, 3.4.16.5
   H2O + keratan sulfate I, degradation product 3 => keratan sulfate I, degradation product 4 + N-acetylneuraminate  (lysosome)
   Genes: CTSA and GALNS and GLB1 and NEU1

6. MAR07379, EC 3.1.6.4, 3.2.1.18, 3.2.1.23, 3.4.16.5
   H2O + keratan sulfate I, degradation product 4 => H+ + keratan sulfate I, degradation product 5 + sulfate  (lysosome)
   Genes: CTSA and GALNS and GLB1 and NEU1

7. MAR07380, EC 3.1.6.4, 3.2.1.18, 3.2.1.23, 3.4.16.5
   2 H2O + keratan sulfate I, degradation product 5 => 2 galactose + keratan sulfate I, degradation product 6  (lysosome)
   Genes: CTSA and GALNS and GLB1 and NEU1

8. MAR07381, EC 3.1.6.14
   H2O + keratan sulfate I, degradation product 6 => H+ + keratan sulfate I, degradation product 7 + sulfate  (lysosome)
   Genes: GNS

9. MAR07383, EC 3.2.1.52
   2 H2O + keratan sulfate I, degradation product 7 => keratan sulfate I, degradation product 8 + 2 N-acetylglucosamine  (lysosome)
   Genes: HEXB or HEXD or HEXA

10. MAR07384, EC 3.1.6.4, 3.2.1.18, 3.2.1.23, 3.4.16.5
   H2O + keratan sulfate I, degradation product 8 => galactose + keratan sulfate I, degradation product 9  (lysosome)
   Genes: CTSA and GALNS and GLB1 and NEU1

11. MAR07385, EC 3.1.6.14
   H2O + keratan sulfate I, degradation product 9 => H+ + keratan sulfate I, degradation product 10 + sulfate  (lysosome)
   Genes: GNS

12. MAR07386, EC 3.2.1.52
   H2O + keratan sulfate I, degradation product 10 => keratan sulfate I, degradation product 11 + N-acetylglucosamine  (lysosome)
   Genes: HEXB or HEXD or HEXA

13. MAR07388, EC 3.1.6.4, 3.2.1.18, 3.2.1.23, 3.4.16.5
   H2O + keratan sulfate I, degradation product 11 => galactose + keratan sulfate I, degradation product 12  (lysosome)
   Genes: CTSA and GALNS and GLB1 and NEU1

14. MAR07389, EC 3.1.6.14
   H2O + keratan sulfate I, degradation product 12 => H+ + keratan sulfate I, degradation product 13 + sulfate  (lysosome)
   Genes: GNS

15. MAR07390, EC 3.2.1.52
   H2O + keratan sulfate I, degradation product 13 => keratan sulfate I, degradation product 14 + N-acetylglucosamine  (lysosome)
   Genes: HEXB or HEXD or HEXA

16. MAR07392, EC 3.1.6.4, 3.2.1.18, 3.2.1.23, 3.4.16.5
   H2O + keratan sulfate I, degradation product 14 => galactose + keratan sulfate I, degradation product 15  (lysosome)
   Genes: CTSA and GALNS and GLB1 and NEU1

17. MAR07393, EC 3.1.6.14
   H2O + keratan sulfate I, degradation product 15 => H+ + keratan sulfate I, degradation product 16 + sulfate  (lysosome)
   Genes: GNS

18. MAR07394, EC 3.2.1.52
   H2O + keratan sulfate I, degradation product 16 => keratan sulfate I, degradation product 17 + N-acetylglucosamine  (lysosome)
   Genes: HEXB or HEXD or HEXA

19. MAR07396, EC 3.1.6.4, 3.2.1.18, 3.2.1.23, 3.4.16.5
   H2O + keratan sulfate I, degradation product 17 => galactose + keratan sulfate I, degradation product 18  (lysosome)
   Genes: CTSA and GALNS and GLB1 and NEU1

20. MAR07397, EC 3.1.6.14
   H2O + keratan sulfate I, degradation product 18 => H+ + keratan sulfate I, degradation product 19 + sulfate  (lysosome)
   Genes: GNS

21. MAR07399, EC 3.2.1.52
   H2O + keratan sulfate I, degradation product 19 => keratan sulfate I, degradation product 20 + N-acetylglucosamine  (lysosome)
   Genes: HEXB or HEXD or HEXA

22. MAR07400, EC 3.1.6.4, 3.2.1.18, 3.2.1.23, 3.4.16.5
   H2O + keratan sulfate I, degradation product 20 => galactose + keratan sulfate I, degradation product 21  (lysosome)
   Genes: CTSA and GALNS and GLB1 and NEU1

23. MAR07401, EC 3.1.6.14
   H2O + keratan sulfate I, degradation product 21 => H+ + keratan sulfate I, degradation product 22 + sulfate  (lysosome)
   Genes: GNS

24. MAR07402, EC 3.2.1.52
   H2O + keratan sulfate I, degradation product 22 => keratan sulfate I, degradation product 23 + N-acetylglucosamine  (lysosome)
   Genes: HEXB or HEXD or HEXA

25. MAR07404, EC 3.1.6.4, 3.2.1.18, 3.2.1.23, 3.4.16.5
   H2O + keratan sulfate I, degradation product 23 => galactose + keratan sulfate I, degradation product 24  (lysosome)
   Genes: CTSA and GALNS and GLB1 and NEU1

26. MAR07405, EC 3.1.6.14
   H2O + keratan sulfate I, degradation product 24 => H+ + keratan sulfate I, degradation product 25 + sulfate  (lysosome)
   Genes: GNS

27. MAR07406, EC 3.2.1.52
   H2O + keratan sulfate I, degradation product 25 => keratan sulfate I, degradation product 26 + N-acetylglucosamine  (lysosome)
   Genes: HEXB or HEXD or HEXA

28. MAR07408, EC 3.1.6.4, 3.2.1.18, 3.2.1.23, 3.4.16.5
   H2O + keratan sulfate I, degradation product 26 => galactose + keratan sulfate I, degradation product 27  (lysosome)
   Genes: CTSA and GALNS and GLB1 and NEU1

29. MAR07409, EC 3.1.6.14
   H2O + keratan sulfate I, degradation product 27 => H+ + keratan sulfate I, degradation product 28 + sulfate  (lysosome)
   Genes: GNS

30. MAR07410, EC 3.2.1.52
   H2O + keratan sulfate I, degradation product 28 => keratan sulfate I, degradation product 29 + N-acetylglucosamine  (lysosome)
   Genes: HEXB or HEXD or HEXA

31. MAR07412, EC 3.1.6.4, 3.2.1.18, 3.2.1.23, 3.4.16.5
   H2O + keratan sulfate I, degradation product 29 => galactose + keratan sulfate I, degradation product 30  (lysosome)
   Genes: CTSA and GALNS and GLB1 and NEU1

32. MAR07413, EC 3.1.6.14
   H2O + keratan sulfate I, degradation product 30 => H+ + keratan sulfate I, degradation product 31 + sulfate  (lysosome)
   Genes: GNS

33. MAR07414, EC 3.2.1.52
   H2O + keratan sulfate I, degradation product 31 => keratan sulfate I, degradation product 32 + N-acetylglucosamine  (lysosome)
   Genes: HEXB or HEXD or HEXA

34. MAR07416, EC 3.1.6.4, 3.2.1.18, 3.2.1.23, 3.4.16.5
   H2O + keratan sulfate I, degradation product 32 => galactose + keratan sulfate I, degradation product 33  (lysosome)
   Genes: CTSA and GALNS and GLB1 and NEU1

35. MAR07417, EC 3.1.6.14
   H2O + keratan sulfate I, degradation product 33 => H+ + keratan sulfate I, degradation product 34 + sulfate  (lysosome)
   Genes: GNS

36. MAR07419, EC 3.2.1.52
   H2O + keratan sulfate I, degradation product 34 => keratan sulfate I, degradation product 35 + N-acetylglucosamine  (lysosome)
   Genes: HEXB or HEXD or HEXA

37. MAR07420, EC 3.1.6.4, 3.2.1.18, 3.2.1.23, 3.4.16.5
   H2O + keratan sulfate I, degradation product 35 => galactose + keratan sulfate I, degradation product 36  (lysosome)
   Genes: CTSA and GALNS and GLB1 and NEU1

38. MAR07421, EC 3.1.6.14
   H2O + keratan sulfate I, degradation product 36 => H+ + keratan sulfate I, degradation product 37 + sulfate  (lysosome)
   Genes: GNS

39. MAR07422, EC 3.2.1.52
   H2O + keratan sulfate I, degradation product 37 => keratan sulfate I, degradation product 38 + N-acetylglucosamine  (lysosome)
   Genes: HEXB or HEXD or HEXA

40. MAR07424, EC 3.1.6.4, 3.2.1.18, 3.2.1.23, 3.4.16.5
   H2O + keratan sulfate I, degradation product 38 => galactose + keratan sulfate I, degradation product 39  (lysosome)
   Genes: CTSA and GALNS and GLB1 and NEU1

41. MAR07425, EC 3.2.1.52
   H2O + keratan sulfate I, degradation product 39 => keratan sulfate I, degradation product 40 + N-acetylglucosamine  (lysosome)
   Genes: HEXB or HEXD or HEXA

42. MAR07426, EC 3.1.6.4, 3.2.1.18, 3.2.1.23, 3.4.16.5
   H2O + keratan sulfate I, degradation product 40 => galactose + keratan sulfate I, degradation product 41  (lysosome)
   Genes: CTSA and GALNS and GLB1 and NEU1

43. MAR07427, EC 3.2.1.52
   H2O + keratan sulfate I, degradation product 41 => (alpha-D-mannosyl)2-beta-D-mannosyl-N-acetylglucosamine + N-acetylglucosamine  (lysosome)
   Genes: HEXB or HEXD or HEXA

44. MAR07423, EC 3.2.1.52
   2 H2O + keratan sulfate I, degradation product 36 => H+ + keratan sulfate I, degradation product 38 + N-acetylglucosamine + sulfate  (lysosome)
   Genes: HEXB or HEXD or HEXA

45. MAR07418, EC 3.2.1.52
   2 H2O + keratan sulfate I, degradation product 33 => H+ + keratan sulfate I, degradation product 35 + N-acetylglucosamine + sulfate  (lysosome)
   Genes: HEXB or HEXD or HEXA

46. MAR07415, EC 3.2.1.52
   2 H2O + keratan sulfate I, degradation product 30 => H+ + keratan sulfate I, degradation product 32 + N-acetylglucosamine + sulfate  (lysosome)
   Genes: HEXB or HEXD or HEXA

47. MAR07411, EC 3.2.1.52
   2 H2O + keratan sulfate I, degradation product 27 => H+ + keratan sulfate I, degradation product 29 + N-acetylglucosamine + sulfate  (lysosome)
   Genes: HEXB or HEXD or HEXA

48. MAR07407, EC 3.2.1.52
   2 H2O + keratan sulfate I, degradation product 24 => H+ + keratan sulfate I, degradation product 26 + N-acetylglucosamine + sulfate  (lysosome)
   Genes: HEXB or HEXD or HEXA

49. MAR07403, EC 3.2.1.52
   2 H2O + keratan sulfate I, degradation product 21 => H+ + keratan sulfate I, degradation product 23 + N-acetylglucosamine + sulfate  (lysosome)
   Genes: HEXB or HEXD or HEXA

50. MAR07398, EC 3.2.1.52
   2 H2O + keratan sulfate I, degradation product 18 => H+ + keratan sulfate I, degradation product 20 + N-acetylglucosamine + sulfate  (lysosome)
   Genes: HEXB or HEXD or HEXA

51. MAR07395, EC 3.2.1.52
   2 H2O + keratan sulfate I, degradation product 15 => H+ + keratan sulfate I, degradation product 17 + N-acetylglucosamine + sulfate  (lysosome)
   Genes: HEXB or HEXD or HEXA

52. MAR07391, EC 3.2.1.52
   2 H2O + keratan sulfate I, degradation product 12 => H+ + keratan sulfate I, degradation product 14 + N-acetylglucosamine + sulfate  (lysosome)
   Genes: HEXB or HEXD or HEXA

53. MAR07387, EC 3.2.1.52
   2 H2O + keratan sulfate I, degradation product 9 => H+ + keratan sulfate I, degradation product 11 + N-acetylglucosamine + sulfate  (lysosome)
   Genes: HEXB or HEXD or HEXA

54. MAR07382, EC 3.2.1.52
   3 H2O + keratan sulfate I, degradation product 6 => H+ + keratan sulfate I, degradation product 8 + 2 N-acetylglucosamine + sulfate  (lysosome)
   Genes: HEXB or HEXD or HEXA

55. MAR07455, EC 3.1.6.4, 3.2.1.18, 3.2.1.23, 3.4.16.5
   H2O + keratan sulfate II (core 2-linked) => keratan sulfate II (core 2-linked), degradation product 1 + N-acetylneuraminate  (lysosome)
   Genes: CTSA and GALNS and GLB1 and NEU1

56. MAR07456, EC 3.1.6.4, 3.2.1.18, 3.2.1.23, 3.4.16.5
   H2O + keratan sulfate II (core 2-linked), degradation product 1 => H+ + keratan sulfate II (core 2-linked), degradation product 2 + sulfate  (lysosome)
   Genes: CTSA and GALNS and GLB1 and NEU1

57. MAR07457, EC 3.1.6.4, 3.2.1.18, 3.2.1.23, 3.4.16.5
   2 H2O + keratan sulfate II (core 2-linked), degradation product 2 => 2 galactose + keratan sulfate II (core 2-linked), degradation product 3  (lysosome)
   Genes: CTSA and GALNS and GLB1 and NEU1

58. MAR07458, EC 3.1.6.14
   H2O + keratan sulfate II (core 2-linked), degradation product 3 => H+ + keratan sulfate II (core 2-linked), degradation product 4 + sulfate  (lysosome)
   Genes: GNS

59. MAR07460, EC 3.2.1.52
   H2O + keratan sulfate II (core 2-linked), degradation product 4 => keratan sulfate II (core 2-linked), degradation product 5 + N-acetylglucosamine  (lysosome)
   Genes: HEXB or HEXD or HEXA

60. MAR07461, EC 3.1.6.4, 3.2.1.18, 3.2.1.23, 3.4.16.5
   H2O + keratan sulfate II (core 2-linked), degradation product 5 => galactose + keratan sulfate II (core 2-linked), degradation product 6  (lysosome)
   Genes: CTSA and GALNS and GLB1 and NEU1

61. MAR07462, EC 3.2.1.52
   2 H2O + keratan sulfate II (core 2-linked), degradation product 6 => H+ + keratan sulfate II (core 2-linked), degradation product 8 + N-acetylglucosamine + sulfate  (lysosome)
   Genes: HEXB or HEXD or HEXA

62. MAR07465, EC 3.1.6.4, 3.2.1.18, 3.2.1.23, 3.4.16.5
   H2O + keratan sulfate II (core 2-linked), degradation product 8 => galactose + keratan sulfate II (core 2-linked), degradation product 9  (lysosome)
   Genes: CTSA and GALNS and GLB1 and NEU1

63. MAR07466, EC 3.2.1.52
   H2O + keratan sulfate II (core 2-linked), degradation product 9 => F1alpha + N-acetylglucosamine  (lysosome)
   Genes: HEXB or HEXD or HEXA

64. MAR07467, EC 3.1.6.4, 3.2.1.18, 3.2.1.23, 3.4.16.5
   F1alpha + H2O => core 6 + galactose  (lysosome)
   Genes: CTSA and GALNS and GLB1 and NEU1

65. MAR07468
   core 6 + H2O => N-acetylglucosamine + Tn-antigen  (lysosome)

66. MAR07469, EC 3.2.1.49
   H+ + Tn-antigen + UDP => [protein]-L-serine + UDP-N-acetyl-D-galactosamine  (lysosome)
   Genes: NAGA Closed in the default model.

67. N-Acetylgalactosaminidase, Alpha-, EC 3.2.1.49
   H+ + Tn-antigen + UDP => UDP-N-acetyl-D-galactosamine + Protein-Linked Serine Or Threonine Residue (O-Glycosylation Site)  (lysosome)
   Genes: NAGA
   Evidence: PMID 2174888, 2551294

68. MAR07463, EC 3.1.6.14
   H2O + keratan sulfate II (core 2-linked), degradation product 6 => H+ + keratan sulfate II (core 2-linked), degradation product 7 + sulfate  (lysosome)
   Genes: GNS

69. MAR07464, EC 3.2.1.52
   H2O + keratan sulfate II (core 2-linked), degradation product 7 => keratan sulfate II (core 2-linked), degradation product 8 + N-acetylglucosamine  (lysosome)
   Genes: HEXB or HEXD or HEXA

70. MAR07459, EC 3.2.1.52
   2 H2O + keratan sulfate II (core 2-linked), degradation product 3 => H+ + keratan sulfate II (core 2-linked), degradation product 5 + N-acetylglucosamine + sulfate  (lysosome)
   Genes: HEXB or HEXD or HEXA

71. MAR07484, EC 3.1.6.4, 3.2.1.18, 3.2.1.23, 3.4.16.5
   H2O + keratan sulfate II (core 4-linked) => keratan sulfate II (core 4-linked), degradation product 1 + N-acetylneuraminate  (lysosome)
   Genes: CTSA and GALNS and GLB1 and NEU1

72. MAR07485, EC 3.1.6.4, 3.2.1.18, 3.2.1.23, 3.4.16.5
   H2O + keratan sulfate II (core 4-linked), degradation product 1 => H+ + keratan sulfate II (core 4-linked), degradation product 2 + sulfate  (lysosome)
   Genes: CTSA and GALNS and GLB1 and NEU1

73. MAR07486, EC 3.1.6.4, 3.2.1.18, 3.2.1.23, 3.4.16.5
   2 H2O + keratan sulfate II (core 4-linked), degradation product 2 => 2 galactose + keratan sulfate II (core 4-linked), degradation product 3  (lysosome)
   Genes: CTSA and GALNS and GLB1 and NEU1

74. MAR07487, EC 3.1.6.14
   H2O + keratan sulfate II (core 4-linked), degradation product 3 => H+ + keratan sulfate II (core 4-linked), degradation product 4 + sulfate  (lysosome)
   Genes: GNS

75. MAR07489, EC 3.2.1.52
   2 H2O + keratan sulfate II (core 4-linked), degradation product 4 => keratan sulfate II (core 2-linked), degradation product 5 + 2 N-acetylglucosamine  (lysosome)
   Genes: HEXB or HEXD or HEXA

76. MAR07488, EC 3.2.1.52
   3 H2O + keratan sulfate II (core 4-linked), degradation product 3 => H+ + keratan sulfate II (core 2-linked), degradation product 5 + 2 N-acetylglucosamine + sulfate  (lysosome)
   Genes: HEXB or HEXD or HEXA

Genes: FUCA2, FUCA1, AGA, ENGASE, CTSA, GALNS, GLB1, NEU1, GNS, HEXB, HEXD, HEXA, NAGA